One subsystem of GCA_002925905.1 (dienerlab/2026_strain_course), a genome-scale metabolic model of an organism or community that the file does not name: 6 reactions and 6 genes.

1. (R)-3-Hydroxytetradecanoly-[acyl-carrier-protein]:UDP-N-acetyl-glucosamine 3-O-(3-hydroxytetradecanoyl)transferase, EC 2.3.1.129
   UDP-N-acetylglucosamine + HMA → UDP-3-O-(beta-hydroxymyristoyl)-N-acetylglucosamine + ACP  (cytosol)
   Genes: PRDB01000001_1_1162
   KEGG R04567; MetaNetX MNXR105028

2. UDP-3-O-[(3R)-3-hydroxymyristoyl]-N-acetylglucosamine amidohydrolase, EC 3.5.1.108
   H2O + UDP-3-O-(beta-hydroxymyristoyl)-N-acetylglucosamine ⇌ Acetate + UDP-3-O-(beta-hydroxymyristoyl)-D-glucosamine  (cytosol)
   Genes: PRDB01000001_1_1060
   KEGG R04587; MetaNetX MNXR105110

3. (3R)-3-hydroxymyristoyl-[acyl-carrier protein]:UDP-3-O-[(3R)-3-hydroxymyristoyl]-alpha-D-glucosamine N-acetyltransferase, EC 2.3.1.191
   UDP-3-O-(beta-hydroxymyristoyl)-D-glucosamine + HMA → H+ + UDP-2,3-bis(3-hydroxytetradecanoyl)glucosamine + ACP  (cytosol)
   Genes: PRDB01000001_1_1160
   KEGG R04550; MetaNetX MNXR105007

4. UDP-2,3-bis[(3R)-3-hydroxymyristoyl]-alpha-D-glucosamine 2,3-bis[(3R)-3-hydroxymyristoyl]-beta-D-glucosaminyl 1-phosphate phosphohydrolase, EC 3.6.1.54
   H2O + UDP-2,3-bis(3-hydroxytetradecanoyl)glucosamine → 2 H+ + UMP + Lipid X  (cytosol)
   Genes: PRDB01000010_1_182
   KEGG R04549; MetaNetX MNXR105170

5. UDP-2,3-bis(3-hydroxytetradecanoyl)glucosamine:2,3-bis-(3-hydroxytetradecanoyl)-alpha-D-glucosaminyl-1-phosphate 2,3-bis(3-hydroxytetradecanoyl)-glucosaminyltransferase, EC 2.4.1.182
   UDP-2,3-bis(3-hydroxytetradecanoyl)glucosamine + Lipid X ⇌ UDP + Lipid A disaccharide  (cytosol)
   Genes: PRDB01000001_1_1163
   KEGG R04606; MetaNetX MNXR101119

6. ATP:2,3,2',3'-tetrakis(3-hydroxytetradecanoyl)-D-glucosaminyl-beta-D-1,6-glucosaminyl-alpha-phosphate 4-O'-phosphotransferase, EC 2.7.1.130
   ATP + Lipid A disaccharide → H+ + ADP + Lipid IV(A)  (cytosol)
   Genes: PRDB01000017_1_66
   KEGG R04657; MetaNetX MNXR104762

Genes: PRDB01000010_1_182, PRDB01000001_1_1060, PRDB01000001_1_1163, PRDB01000017_1_66, PRDB01000001_1_1160, PRDB01000001_1_1162

Subsystem: lipid IVA biosynthesis (P. gingivalis)